Pathway: Alanine, aspartate and glutamate metabolism - Anaplasma marginale Dawn
KEGG pathway amw00250
Organism: Anaplasma marginale Dawn (Prokaryotes > Bacteria > Alphaproteobacteria > Anaplasma)
Projected from a reference pathway through KEGG orthologs, so not all of it need apply to this organism.
Class: Metabolism > Amino acid metabolism

## Reactions
- L-Glutamate <=> Ammonia + 2-Oxoglutarate. L-Glutamate + NAD+ + H2O <=> 2-Oxoglutarate + Ammonia + NADH + H+ (R00243, EC 1.4.1.2). Catalysed by glutamate dehydrogenase: U370_01795.
- L-Glutamate => L-Glutamine. ATP + L-Glutamate + Ammonia <=> ADP + Orthophosphate + L-Glutamine (R00253, EC 6.3.1.2). Catalysed by glutamine synthetase: U370_00825, glnA (U370_04500).
- L-Glutamine => Ammonia + L-Glutamate. L-Glutamine + H2O <=> L-Glutamate + Ammonia (R00256, EC 6.3.5.5). Catalysed by carbamoyl-phosphate synthase large subunit: U370_03560.
- L-Glutamine => Carbamoyl phosphate. 2 ATP + L-Glutamine + HCO3- + H2O <=> 2 ADP + Orthophosphate + L-Glutamate + Carbamoyl phosphate (R00575, EC 6.3.5.5). Catalysed by carbamoyl-phosphate synthase large subunit: U370_03560.
- L-Glutamine => D-Glucosamine 6-phosphate. L-Glutamine + D-Fructose 6-phosphate <=> L-Glutamate + D-Glucosamine 6-phosphate (R00768, EC 2.6.1.16). Catalysed by glutamine---fructose-6-phosphate transaminase (isomerizing): U370_03830.
- L-Glutamine => 5-Phosphoribosylamine. 5-Phosphoribosylamine + Diphosphate + L-Glutamate <=> L-Glutamine + 5-Phospho-alpha-D-ribose 1-diphosphate + H2O (R01072, EC 2.4.2.14). Catalysed by amidophosphoribosyltransferase: U370_05025.
- (S)-1-Pyrroline-5-carboxylate <=> L-Glutamate. (S)-1-Pyrroline-5-carboxylate + NAD+ + 2 H2O <=> L-Glutamate + NADH + H+ (R00707, EC 1.2.1.88). Catalysed by RHH-type transcriptional regulator, proline utilization regulon repressor / proline dehydrogenase / delta 1-pyrroline-5-carboxylate dehydrogenase: U370_02220.
- (S)-1-Pyrroline-5-carboxylate <=> L-Glutamate. (S)-1-Pyrroline-5-carboxylate + NADP+ + 2 H2O <=> L-Glutamate + NADPH + H+ (R00708, EC 1.2.1.88). Catalysed by RHH-type transcriptional regulator, proline utilization regulon repressor / proline dehydrogenase / delta 1-pyrroline-5-carboxylate dehydrogenase: U370_02220.
- L-Aspartate <=> Oxaloacetate. L-Aspartate + 2-Oxoglutarate <=> Oxaloacetate + L-Glutamate (R00355, EC 2.6.1.1). Catalysed by aspartate aminotransferase: U370_01925.
- L-Aspartate => N6-(1,2-Dicarboxyethyl)-AMP. GTP + IMP + L-Aspartate <=> GDP + Orthophosphate + N6-(1,2-Dicarboxyethyl)-AMP (R01135, EC 6.3.4.4). Catalysed by adenylosuccinate synthase: U370_03215.
- L-Aspartate => N-Carbamoyl-L-aspartate. Carbamoyl phosphate + L-Aspartate <=> Orthophosphate + N-Carbamoyl-L-aspartate (R01397, EC 2.1.3.2). Catalysed by aspartate carbamoyltransferase catalytic subunit: U370_02530.
